Cardiolipin Biosynthesis CL(16:1(9Z)/18:1(9Z)/18:4(6Z,9Z,12Z,15Z)/20:3(11Z,14Z,17Z)) (SMP0210092)

Organism: Homo sapiens
Category: Metabolite Pathway / Metabolic

Summary:
Cardiolipin (CL) is an important component of the inner mitochondrial membrane where it constitutes about 20% of the total lipid composition. It is essential for the optimal function of numerous enzymes that are involved in mitochondrial energy metabolism (Wikipedia). Cardiolipin biosynthesis occurs mainly in the mitochondria, but there also exists an alternative synthesis route for CDP-diacylglycerol that takes place in the endoplasmic reticulum. This second route may supplement this pathway. All membrane-localized enzymes are coloured dark green in the image. First, dihydroxyacetone phosphate (or glycerone phosphate) from glycolysis is used by the cytosolic enzyme glycerol-3-phosphate dehydrogenase [NAD(+)] to synthesize sn-glycerol 3-phosphate. Second, the mitochondrial outer membrane enzyme glycerol-3-phosphate acyltransferase esterifies an acyl-group to the sn-1 position of sn-glycerol 3-phosphate to form 1-acyl-sn-glycerol 3-phosphate (lysophosphatidic acid or LPA). Third, the enzyme 1-acyl-sn-glycerol-3-phosphate acyltransferase converts LPA into phosphatidic acid (PA or 1,2-diacyl-sn-glycerol 3-phosphate) by esterifying an acyl-group to the sn-2 position of the glycerol backbone. PA is then transferred to the inner mitochondrial membrane to continue cardiolipin synthesis. Fourth, magnesium-dependent phosphatidate cytidylyltransferase catalyzes the conversion of PA into CDP-diacylglycerol. Fifth, CDP-diacylglycerol--glycerol-3-phosphate 3-phosphatidyltransferase synthesizes phosphatidylglycerophosphate (PGP). Sixth, phosphatidylglycerophosphatase and protein-tyrosine phosphatase dephosphorylates PGP to form phosphatidylglycerol (PG). Last, cardiolipin synthase catalyzes the synthesis of cardiolipin by transferring a phosphatidyl group from a second CDP-diacylglycerol to PG. It requires a divalent metal cation cofactor.

Reactions among these elements:
1. Dihydroxyacetone phosphate + NADH => Glycerol 3-phosphate + NAD; catalyst: Glycerol-3-phosphate dehydrogenase [NAD(+)], cytoplasmic (GPD1)
2. LysoPA(16:1(9Z)/0:0) + Oleoyl-CoA => PA(16:1(9Z)/18:1(9Z)) + Coenzyme A; catalyst: 1-Acyl-sn-glycerol-3-phosphate acyltransferase epsilon (AGPAT5)
3. Cytidine triphosphate + PA(16:1(9Z)/18:1(9Z)) => Pyrophosphate + CDP-DG(16:1(9Z)/18:1(9Z)); catalyst: Phosphatidate cytidylyltransferase 2 (CDS2)
4. CDP-DG(16:1(9Z)/18:1(9Z)) + Glycerol 3-phosphate => PGP(16:1(9Z)/18:1(9Z)) + Cytidine monophosphate; catalyst: CDP-diacylglycerol--glycerol-3-phosphate 3-phosphatidyltransferase, mitochondrial (PGS1)

Proteins:
Glycerol-3-phosphate dehydrogenase [NAD(+)], cytoplasmic (GPD1, P21695); 1-Acyl-sn-glycerol-3-phosphate acyltransferase epsilon (AGPAT5, Q9NUQ2); Phosphatidate cytidylyltransferase 2 (CDS2, O95674); CDP-diacylglycerol--glycerol-3-phosphate 3-phosphatidyltransferase, mitochondrial (PGS1, Q32NB8); Phosphatidylglycerophosphatase and protein-tyrosine phosphatase 1 (PTPMT1, Q8WUK0); Cardiolipin synthase (CRLS1, Q9UJA2)

Metabolites:
CDP-DG(16:1(9Z)/18:1(9Z)); Cytidine monophosphate; Cytidine triphosphate; Dihydroxyacetone phosphate; Glycerol 3-phosphate; LysoPA(16:1(9Z)/0:0); NAD; NADH; Oleoyl-CoA; PA(16:1(9Z)/18:1(9Z)); PG(16:0/16:0); PGP(16:1(9Z)/18:1(9Z))

References:
PMID 16678169, PMID 21173190, PMID 22409430, PMID 18238778, PMID 24549054, PMID 7772607, PMID 14702039, PMID 17974005